One subsystem of SRR9219885.asm1 (Gibbons-Lab/2021_microbiome_course_data), a genome-scale metabolic model of an organism or community that the file does not name: 11 reactions and 9 genes.
The model file names no subsystems; reactions are grouped by the subsystem or pathway that their identifiers have in BiGG, VMH, KEGG or MetaCyc, so a group may be only a fragment of its pathway.

1. DGTP:pyruvate 2-O-phosphotransferase, cytosol, EC 2.7.1.40
   DGDP + H+ + Phosphoenolpyruvate -> DGTP + Pyruvate  (cytosol)
   Genes: k141_139_163 or k141_270_20

2. Allantoin transport in via proton symport
   Allantoin [extracellular space] + H+ [extracellular space] -> Allantoin [cytosol] + H+ [cytosol]
   Genes: k141_245_4

3. ANTDR
   ATP + Reduced FMN -> DATP + FMN C17H19N4O9P + H2O  (cytosol)
   Genes: k141_221_13

4. Deoxyguanosine kinase, EC 2.7.1.113, 2.7.1.145, 2.7.1.74
   ATP + Deoxyguanosine -> ADP + DGMP + H+  (cytosol)
   Genes: k141_287_17

5. GDPDPKE
   ATP + GTP + 6 H+ -> AMP + PppGpp  (cytosol)
   Genes: k141_287_15

6. GDTPR
   H2O + PppGpp -> 8 H+ + Phosphate + Guanosine 3',5'-bis(diphosphate)  (cytosol)
   Genes: k141_128_45

7. PPGPPDPE
   H2O + PppGpp -> GTP + 7 H+ + Diphosphate  (cytosol)
   Genes: k141_287_15

8. Ribosylpyrimidine nucleosidase, EC 3.2.2.1, 3.2.2.8
   Guanosine + H2O -> Guanine + D-Ribose  (cytosol)
   Genes: k141_277_15

9. Nucleoside diphosphate kinase  ATPIDP, EC 2.7.4.6
   ATP + IDP <-> ADP + ITP  (cytosol)
   Genes: k141_128_65

10. RNTR2_2
   Reduced FMN + GTP -> DGTP + FMN C17H19N4O9P + H2O  (cytosol)
   Genes: k141_221_13

11. DATP:pyruvate O2-phosphotransferase Purine metabolism EC:2.7.1.40
   DADP + H+ + Phosphoenolpyruvate -> DATP + Pyruvate  (cytosol)
   Genes: k141_270_20

Subsystem: Purine metabolism